One subsystem of 2702.439 (emmamglass/bacterialvaginosis_interactions), a genome-scale metabolic model of Gardnerella vaginalis: 9 reactions and 10 genes.
The model file names no subsystems; reactions are grouped by the subsystem or pathway that their identifiers have in BiGG, VMH, KEGG or MetaCyc, so a group may be only a fragment of its pathway.
Identifiers like dfo:Dform_00671 are KEGG genes, often of other species, which seem to stand in for this genome's matching genes.

- 2 S-Adenosyl-L-methionine + CoproporphyrinogenIII <-> 2 CO2 + 2 L-Methionine + ProtoporphyrinogenIX + 2 5'-Deoxyadenosine in the cytosol. Coproporphyrinogen-Iii:S-Adenosyl-L-Methionine Oxidoreductase(Decarboxylating) (EC 1.3.98.3, 1.3.99.22), encoded by dfo:Dform_00671.
- Chlorophyllide + Reducedferredoxin + 2 H+ <-> 2-deacetyl-2-vinyl bacteriochlorophyllide a + Oxidizedferredoxin in the cytosol. 3-vinylbacteriochlorophyllide-a:ferredoxin oxidoreductase, encoded by paa:Paes_1535.
- 2-devinyl-2-hydroxyethylchlorophyllide a + 2 H+ + Reducedferredoxin <-> 3-Hydroxyethylbacteriochlorophyllide a + Oxidizedferredoxin in the cytosol. 3-hydroxyethylbacteriochlorophyllide-a:ferredoxin oxidoreductase, encoded by paa:Paes_1535.
- Cobalt-precorrin 5B + S-Adenosyl-L-methionine <-> Cobalt-precorrin 6 + S-Adenosyl-homocysteine + H+ in the cytosol. S-Adenosyl-L-Methionine:Cobalt-Precorrin-5B (C1)-Methyltransferase (EC 2.1.1.195), encoded by fpra:CG447_11805 or pth:PTH_0951.
- L-Glutamate1-semialdehyde <-> 5-Aminolevulinate in the cytosol. (S)-4-Amino-5-oxopentanoate 4,5-aminomutase (EC 5.4.3.8), encoded by ckp:ckrop_1905.
- Mg + Protoporphyrin + H2O + ATP <-> Mg-protoporphyrin IX + ADP + Phosphate + 3 H+ in the cytosol. Magnesium-protoporphyrin IX chelatase (EC 6.6.1.1), encoded by mka:MK0192 or ssan:NX02_18490.
- Dimethylbenzimidazole + Nicotinate ribonucleotide <-> alpha-Ribazole 5'-phosphate + H+ + Niacin in the cytosol. CobT (EC 2.4.2.21), encoded by bpsa:BBU_1201.
- Co2+ + Sirohydrochlorin <-> Cobalt-precorrin 2 + 2 H+ in the cytosol. Anaerobic Cobalt Chelatase (EC 4.99.1.3), encoded by kal:KALB_1452.
- Adenosyl cobyrinate diamide + 4 H2O + 4 ATP + 4 L-Glutamine <-> Adenosylcobyric acid + 4 ADP + 4 Phosphate + 4 L-Glutamate + 4 H+ in the cytosol. adenosylcobyric acid synthase (glutamine-hydrolysing) (EC 6.3.5.10), encoded by dor:Desor_2793.

Subsystem: Porphyrin and chlorophyll metabolism